beta-Alanine metabolism in Neisseria meningitidis M7124
Subsystem of 1095685.4 (emmamglass/PATHGENN), a genome-scale metabolic model of Neisseria meningitidis M7124. It holds 4 reactions and 4 genes.
The model file names no subsystems; reactions are grouped by the subsystem or pathway that their identifiers have in BiGG, VMH, KEGG or MetaCyc, so a group may be only a fragment of its pathway.
The model names genes by KEGG entries, such as nmd:NMBG2136_1189. These are probably homologs, not this organism's own genes.

1. L-Aspartate 1-Carboxy-Lyase (Beta-Alanine-Forming), EC 4.1.1.11, 4.1.1.15
   L-Aspartate + H+ → beta-Alanine + CO2  (cytosol)
   Genes: nmd:NMBG2136_1189

2. Pantoate:Beta-Alanine Ligase (Amp-Forming), EC 6.3.2.1
   Pantoate + ATP + beta-Alanine → PPi + AMP + 2 H+ + PAN  (cytosol)
   Genes: nmd:NMBG2136_0806

3. 3-Hydroxypropionyl-CoA hydro-lyase, EC 4.2.1.116, 4.2.1.17
   3-Hydroxypropanoyl-CoA ⇌ H2O + Acrylyl-CoA  (cytosol)
   Genes: dex:HWD60_13890

4. Propanoyl-Coa:(Acceptor) 2,3-Oxidoreductase, EC 1.3.99.3
   Acrylyl-CoA + FADH2 → FAD + Propionyl-CoA  (cytosol)
   Genes: sphz:E3D81_05400

Genes: nmd:NMBG2136_1189, sphz:E3D81_05400, nmd:NMBG2136_0806, dex:HWD60_13890